lipid IVA biosynthesis (generic) in an organism or community that the file does not name
Subsystem of Fischerella-sp-NIES-3754 (paromita98/RECONSTRUCTION-OF-GENOME-SCALE-METABOLIC-MODEL), a genome-scale metabolic model of an organism or community that the file does not name. It holds 6 reactions and 3 genes.

reaction | equation | compartment | EC | gene rule | PMID
rxn06729_c0: (R)-3-Hydroxytetradecanoly-[acyl-carrier-protein]:UDP-N-acetyl-glucosamine 3-O-(3-hydroxytetradecanoyl)transferase | UDP-N-acetylglucosamine + HMA → UDP-3-O-(beta-hydroxymyristoyl)-N-acetylglucosamine + ACP | cytosol | 2.3.1.129 | NZ_AP017305_1_4416244_4416987 | -
rxn03146_c0: UDP-3-O-[(3R)-3-hydroxymyristoyl]-N-acetylglucosamine amidohydrolase | H2O + UDP-3-O-(beta-hydroxymyristoyl)-N-acetylglucosamine ⇌ Acetate + UDP-3-O-(beta-hydroxymyristoyl)-D-glucosamine | cytosol | 3.5.1.108 | NZ_AP017305_1_4414531_4415367 | -
rxn06723_c0: (3R)-3-hydroxymyristoyl-[acyl-carrier protein]:UDP-3-O-[(3R)-3-hydroxymyristoyl]-alpha-D-glucosamine N-acetyltransferase | UDP-3-O-(beta-hydroxymyristoyl)-D-glucosamine + HMA → H+ + UDP-2,3-bis(3-hydroxytetradecanoyl)glucosamine + ACP | cytosol | 2.3.1.191 | - | -
rxn03130_c0: UDP-2,3-bis[(3R)-3-hydroxymyristoyl]-alpha-D-glucosamine 2,3-bis[(3R)-3-hydroxymyristoyl]-beta-D-glucosaminyl 1-phosphate phosphohydrolase | H2O + UDP-2,3-bis(3-hydroxytetradecanoyl)glucosamine → 2 H+ + UMP + Lipid X | cytosol | 3.6.1.54 | - | -
rxn03159_c0: UDP-2,3-bis(3-hydroxytetradecanoyl)glucosamine:2,3-bis-(3-hydroxytetradecanoyl)-alpha-D-glucosaminyl-1-phosphate 2,3-bis(3-hydroxytetradecanoyl)-glucosaminyltransferase | UDP-2,3-bis(3-hydroxytetradecanoyl)glucosamine + Lipid X ⇌ UDP + Lipid A disaccharide | cytosol | 2.4.1.182 | NZ_AP017305_1_4417197_4418339 | -
rxn03181_c0: ATP:2,3,2',3'-tetrakis(3-hydroxytetradecanoyl)-D-glucosaminyl-beta-D-1,6-glucosaminyl-alpha-phosphate 4-O'-phosphotransferase | ATP + Lipid A disaccharide → H+ + ADP + Lipid IV(A) | cytosol | 2.7.1.130 | - | -